Lactobacillus murinus strain UBA3411 (Tjmoutinho/Lactobacillus): Propanoate metabolism
Organism: Ligilactobacillus murinus
8 reactions and 11 genes.
The model file names no subsystems; reactions are grouped by the subsystem or pathway that their identifiers have in BiGG, VMH, KEGG or MetaCyc, so a group may be only a fragment of its pathway.

reaction | equation | compartment | EC | gene rule | PMID
(S)-2-Methyl-3-oxopropanoyl-CoA:pyruvate carboxyltransferase | Pyruvate + D-methylmalonyl-CoA ⇌ Oxaloacetate + Propionyl-CoA | cytosol | 2.1.3.1 | 1622_._17_._peg_._684 | -
Malonyl-CoA:pyruvate carboxytransferase | Pyruvate + Malonyl-CoA ⇌ Acetyl-CoA + Oxaloacetate | cytosol | 2.1.3.1 | 1622_._17_._peg_._684 | -
propanoyl-CoA:formate C-propanoyltransferase | CoA + 2-Oxobutyrate ⇌ Formate + Propionyl-CoA | cytosol | 2.3.1.-, 2.3.1.54 | 1622_._17_._peg_._1362 | -
propanoyl-CoA:phosphate propanoyltransferase | Phosphate + Propionyl-CoA ⇌ CoA + Propionyl phosphate | cytosol | 2.3.1.-, 2.3.1.222, 2.3.1.8 | 1622_._17_._peg_._1057 | -
ATP:propanoate phosphotransferase | ATP + Propionate ⇌ ADP + Propionyl phosphate | cytosol | 2.7.2.1, 2.7.2.15 | 1622_._17_._peg_._1793 or 1622_._17_._peg_._1808 or 1622_._17_._peg_._59 | -
3-oxopropanoate:NADP+ oxidoreductase (CoA-malonylating) | NADP + CoA + 3-Oxopropanoate ⇌ NADPH + H+ + Malonyl-CoA | cytosol | 1.2.1.-, 1.2.1.18, 1.2.1.75 | 1622_._17_._peg_._1180 or 1622_._17_._peg_._764 | -
(S)-Methylmalonyl-CoA hydrolase | H2O + D-methylmalonyl-CoA ⇌ CoA + H+ + Methylmalonate | cytosol | 3.1.2.17 | 1622_._17_._peg_._1352 | -
2-Hydroxybutyrate:NAD+ oxidoreductase | NAD + 2-Hydroxybutyrate ⇌ NADH + H+ + 2-Oxobutyrate | cytosol | 1.1.1.27 | 1622_._17_._peg_._1395 or 1622_._17_._peg_._73 | -